Cysteine and methionine metabolism - Geobacillus sp. LC300
KEGG pathway gel00270
Organism: Geobacillus sp. LC300 (Prokaryotes > Bacteria > Bacilli > Geobacillus)
Derived from the reference map by orthology, which does not show that the pathway is active here.
Only part of this genome's gene assignments is listed here.
Class: Metabolism > Amino acid metabolism

[Cysteine biosynthesis, methionine => cysteine (module M00609, complete in this genome)]
1) L-Methionine => S-Adenosyl-L-methionine. Orthophosphate + Diphosphate + S-Adenosyl-L-methionine <=> ATP + L-Methionine + H2O (R00177, EC 2.5.1.6). Catalysed by S-adenosylmethionine synthetase: IB49_06120.
2) S-Adenosyl-L-methionine <=> S-Adenosyl-L-homocysteine (R10404, EC 2.1.1.-). Catalysed by putative AdoMet-dependent methyltransferase: IB49_04585.
3) S-Adenosyl-L-homocysteine => S-Ribosyl-L-homocysteine. S-Adenosyl-L-homocysteine + H2O <=> S-Ribosyl-L-homocysteine + Adenine (R00194, EC 3.2.2.9). Catalysed by adenosylhomocysteine nucleosidase: IB49_04580.
4) S-Ribosyl-L-homocysteine => L-Homocysteine. S-Ribosyl-L-homocysteine <=> (S)-4,5-Dihydroxypentane-2,3-dione + L-Homocysteine (R01291, EC 4.4.1.21). Catalysed by S-ribosylhomocysteine lyase: IB49_06190.
5) L-Homocysteine => L-Cystathionine. O-Acetyl-L-serine + L-Homocysteine <=> L-Cystathionine + Acetate (R10305, EC 2.5.1.134). Catalysed by cystathionine beta-synthase (O-acetyl-L-serine): IB49_04575.
6) L-Cystathionine <=> L-Cysteine. L-Cystathionine + H2O <=> L-Cysteine + Ammonia + 2-Oxobutanoate (R01001, EC 4.4.1.1). Catalysed by cystathionine gamma-lyase / homocysteine desulfhydrase: IB49_04570.

[Cysteine biosynthesis, serine => cysteine (module M00021, complete in this genome)]
1) L-Serine <=> O-Acetyl-L-serine. L-Serine + Acetyl-CoA <=> O-Acetyl-L-serine + CoA (R00586, EC 2.3.1.30). Catalysed by serine O-acetyltransferase: IB49_09125, IB49_10705.
2) O-Acetyl-L-serine + Hydrogen sulfide => L-Cysteine. O-Acetyl-L-serine + Hydrogen sulfide <=> L-Cysteine + Acetate (R00897, EC 2.5.1.47). Catalysed by cysteine synthase: IB49_10545, IB49_17970.

[Methionine salvage pathway (module M00034, partly present)]
1) L-Methionine => S-Adenosyl-L-methionine. Reaction R00177 (IB49_06120), as in step 1 of module M00609.
2) S-Adenosyl-L-methionine => S-Adenosylmethioninamine. S-Adenosyl-L-methionine + H+ <=> S-Adenosylmethioninamine + CO2 (R00178, EC 4.1.1.50). Catalysed by S-adenosylmethionine decarboxylase: IB49_05515.
3) S-Adenosylmethioninamine => 5'-Methylthioadenosine. S-Adenosylmethioninamine + Putrescine <=> 5'-Methylthioadenosine + Spermidine (R01920, EC 2.5.1.16). Catalysed by spermidine synthase: IB49_00660, IB49_09580.
4) 5'-Methylthioadenosine => 5-Methylthio-D-ribose. 5'-Methylthioadenosine + H2O <=> Adenine + 5-Methylthio-D-ribose (R01401, EC 3.2.2.9). Catalysed by adenosylhomocysteine nucleosidase: IB49_04580.
5) 5-Methylthio-D-ribose => S-Methyl-5-thio-D-ribose 1-phosphate. ATP + 5-Methylthio-D-ribose <=> ADP + S-Methyl-5-thio-D-ribose 1-phosphate (R04143, EC 2.7.1.100). Catalysed by 5-methylthioribose kinase: mtnK (IB49_15030).
Alternative to steps 4-5: 5'-Methylthioadenosine => S-Methyl-5-thio-D-ribose 1-phosphate. 5'-Methylthioadenosine + Orthophosphate <=> Adenine + S-Methyl-5-thio-D-ribose 1-phosphate (R01402, EC 2.4.2.28). Catalysed by purine-nucleoside/S-methyl-5'-thioadenosine phosphorylase / adenosine deaminase: IB49_15930.
6) S-Methyl-5-thio-D-ribose 1-phosphate <=> S-Methyl-5-thio-D-ribulose 1-phosphate (R04420, EC 5.3.1.23). Catalysed by methylthioribose-1-phosphate isomerase: mtnA (IB49_15025).
7) S-Methyl-5-thio-D-ribulose 1-phosphate => 2,3-Diketo-5-methylthiopentyl-1-phosphate. S-Methyl-5-thio-D-ribulose 1-phosphate <=> 2,3-Diketo-5-methylthiopentyl-1-phosphate + H2O (R07392, EC 4.2.1.109). Catalysed by methylthioribulose-1-phosphate dehydratase: mtnB (IB49_15055).
8) 2,3-Diketo-5-methylthiopentyl-1-phosphate => 2-Hydroxy-3-keto-5-methylthiopentenyl-1-phosphate. Reaction R07393.
9) 2-Hydroxy-3-keto-5-methylthiopentenyl-1-phosphate => 1,2-Dihydroxy-5-(methylthio)pent-1-en-3-one. 2-Hydroxy-3-keto-5-methylthiopentenyl-1-phosphate + H2O <=> 1,2-Dihydroxy-5-(methylthio)pent-1-en-3-one + Orthophosphate (R07394, EC 3.1.3.87). Catalysed by 2-hydroxy-3-keto-5-methylthiopentenyl-1-phosphate phosphatase: mtnX (IB49_15050).
10) 1,2-Dihydroxy-5-(methylthio)pent-1-en-3-one => 4-Methylthio-2-oxobutanoic acid. 1,2-Dihydroxy-5-(methylthio)pent-1-en-3-one + Oxygen <=> 4-Methylthio-2-oxobutanoic acid + Formate (R07364, EC 1.13.11.54). Catalysed by 1,2-dihydroxy-3-keto-5-methylthiopentene dioxygenase: IB49_15060.
11) 4-Methylthio-2-oxobutanoic acid <=> L-Methionine. L-Glutamine + 4-Methylthio-2-oxobutanoic acid <=> 2-Oxoglutaramate + L-Methionine (R12507, EC 2.6.1.117). Catalysed by L-glutamine---4-(methylsulfanyl)-2-oxobutanoate aminotransferase: IB49_15040.

[Methionine biosynthesis, aspartate => homoserine => methionine (module M00017, partly present)]
1) L-Aspartate => 4-Phospho-L-aspartate. ATP + L-Aspartate <=> ADP + 4-Phospho-L-aspartate (R00480, EC 2.7.2.4). Catalysed by aspartate kinase: IB49_08370, IB49_16615.
2) 4-Phospho-L-aspartate => L-Aspartate 4-semialdehyde. L-Aspartate 4-semialdehyde + Orthophosphate + NADP+ <=> 4-Phospho-L-aspartate + NADPH + H+ (R02291, EC 1.2.1.11). Catalysed by aspartate-semialdehyde dehydrogenase: IB49_16610.
3) L-Aspartate 4-semialdehyde <=> L-Homoserine. Reaction R01773 or R01775.
4) L-Homoserine <=> O-Succinyl-L-homoserine. Reaction R01777.
5) O-Succinyl-L-homoserine => L-Cystathionine. O-Succinyl-L-homoserine + L-Cysteine <=> L-Cystathionine + Succinate (R03260, EC 2.5.1.48). Catalysed by cystathionine gamma-synthase: IB49_14655.
6) From the product of step 3: L-Homoserine => O-Phospho-L-homoserine. ATP + L-Homoserine <=> ADP + O-Phospho-L-homoserine (R01771, EC 2.7.1.39). Catalysed by homoserine kinase: IB49_06910.
7) O-Phospho-L-homoserine => L-Cystathionine. Reaction R13363.
8) L-Cystathionine => L-Homocysteine. L-Cystathionine + H2O <=> L-Homocysteine + Ammonia + Pyruvate (R01286, EC 4.4.1.13). Catalysed by cysteine-S-conjugate beta-lyase: IB49_14660; cysteine-S-conjugate beta-lyase: IB49_06650.
9) L-Homocysteine => L-Methionine. 5-Methyltetrahydrofolate + L-Homocysteine <=> Tetrahydrofolate + L-Methionine (R00946, EC 2.1.1.13). Catalysed by 5-methyltetrahydrofolate--homocysteine methyltransferase: IB49_13855; methionine synthase / methylenetetrahydrofolate reductase (NADH): IB49_13860.

[Further reactions]
Methanethiol => L-Methionine. O-Acetyl-L-homoserine + Methanethiol <=> L-Methionine + Acetate (R00651, EC 2.5.1.49). Catalysed by O-acetylhomoserine (thiol)-lyase: IB49_11840.
1,2-Dihydroxy-5-(methylthio)pent-1-en-3-one => 3-(Methylthio)propanoate. 1,2-Dihydroxy-5-(methylthio)pent-1-en-3-one + Oxygen <=> 3-(Methylthio)propanoate + Formate + CO (R07363, EC 1.13.11.53). Catalysed by 1,2-dihydroxy-3-keto-5-methylthiopentene dioxygenase: IB49_15060.
O-Acetyl-L-homoserine => L-Homocysteine. O-Acetyl-L-homoserine + Hydrogen sulfide <=> L-Homocysteine + Acetate (R01287, EC 2.5.1.49). Catalysed by O-acetylhomoserine (thiol)-lyase: IB49_11840.
O-Acetyl-L-homoserine => L-Homocysteine. O-Acetyl-L-homoserine + Thiosulfate + Thioredoxin + H+ <=> L-Homocysteine + Sulfite + Thioredoxin disulfide + Acetate (R02026). Catalysed by cystathionine gamma-synthase: IB49_14655; O-acetylhomoserine (thiol)-lyase: IB49_11840.
O-Acetyl-L-homoserine => L-Cystathionine. O-Acetyl-L-homoserine + L-Cysteine <=> L-Cystathionine + Acetate (R03217, EC 2.5.1.48). Catalysed by cystathionine gamma-synthase: IB49_14655.
O-Succinyl-L-homoserine => 2-Oxobutanoate. O-Succinyl-L-homoserine + H2O <=> 2-Oxobutanoate + Succinate + Ammonia (R00999, EC 2.5.1.48). Catalysed by cystathionine gamma-synthase: IB49_14655.
2-Oxobutanoate <=> (S)-2-Aminobutanoate. (S)-2-Aminobutanoate + 2-Oxoglutarate <=> 2-Oxobutanoate + L-Glutamate (R10991, EC 2.6.1.42). Catalysed by branched-chain amino acid aminotransferase: IB49_05190.
O-Succinyl-L-homoserine => L-Homocysteine. O-Succinyl-L-homoserine + Hydrogen sulfide <=> L-Homocysteine + Succinate (R01288, EC 2.5.1.48). Catalysed by cystathionine gamma-synthase: IB49_14655.
L-Cysteine <=> Pyruvate. L-Cysteine + H2O <=> Hydrogen sulfide + Pyruvate + Ammonia (R00782, EC 4.4.1.1, 4.4.1.13). Catalysed by cysteine-S-conjugate beta-lyase: IB49_14660; cysteine-S-conjugate beta-lyase: IB49_06650; cystathionine gamma-lyase / homocysteine desulfhydrase: IB49_04570.
3-Sulfino-L-alanine => 3-Sulfinylpyruvate. 3-Sulfino-L-alanine + 2-Oxoglutarate <=> 3-Sulfinylpyruvate + L-Glutamate (R02619, EC 2.6.1.1). Catalysed by aspartate aminotransferase: IB49_02630.
Mercaptopyruvate => 3-Mercaptolactate. 3-Mercaptolactate + NAD+ <=> Mercaptopyruvate + NADH + H+ (R03104, EC 1.1.1.27). Catalysed by L-lactate dehydrogenase: IB49_12995.
L-Cysteine <=> Mercaptopyruvate. L-Cysteine + 2-Oxoglutarate <=> Mercaptopyruvate + Glutamate (R00896, EC 2.6.1.1). Catalysed by aspartate aminotransferase: IB49_02630.
L-Cysteate <=> 3-Sulfopyruvate. L-Cysteate + 2-Oxoglutarate <=> 3-Sulfopyruvate + L-Glutamate (R02433, EC 2.6.1.1). Catalysed by aspartate aminotransferase: IB49_02630.
L-Cystine => Thiocysteine. L-Cystine + H2O <=> Pyruvate + Ammonia + Thiocysteine (R02408, EC 4.4.1.1, 4.4.1.13). Catalysed by cysteine-S-conjugate beta-lyase: IB49_14660; cysteine-S-conjugate beta-lyase: IB49_06650; cystathionine gamma-lyase / homocysteine desulfhydrase: IB49_04570.
L-Serine => Dehydroalanine. L-Serine <=> Dehydroalanine + H2O (R00590, EC 4.3.1.17). Catalysed by L-serine dehydratase: IB49_16150.
O-Phospho-L-serine <=> 3-Phosphonooxypyruvate. O-Phospho-L-serine + 2-Oxoglutarate <=> 3-Phosphonooxypyruvate + L-Glutamate (R04173, EC 2.6.1.52). Catalysed by phosphoserine aminotransferase: IB49_13520.
3-Phosphonooxypyruvate <=> 3-Phospho-D-glycerate. 3-Phospho-D-glycerate + NAD+ <=> 3-Phosphonooxypyruvate + NADH + H+ (R01513, EC 1.1.1.95). Catalysed by D-3-phosphoglycerate dehydrogenase / 2-oxoglutarate reductase: IB49_03020.
O-Phospho-L-serine => L-Cysteine. O-Phospho-L-serine + Hydrogen sulfide <=> L-Cysteine + Orthophosphate (R07274, EC 2.5.1.47). Catalysed by cysteine synthase: IB49_10545, IB49_17970.
L-Methionine S-oxide => L-Methionine. L-Methionine + Thioredoxin disulfide + H2O <=> L-Methionine S-oxide + Thioredoxin (R02025, EC 1.8.4.14). Catalysed by L-methionine (R)-S-oxide reductase: IB49_05855.
(2R)-3-Sulfolactate <=> 3-Sulfopyruvate. (2R)-3-Sulfolactate + NAD+ <=> 3-Sulfopyruvate + NADH + H+ (R07136, EC 1.1.1.37). Catalysed by malate dehydrogenase: IB49_05555.

[Modules complete in this genome]
Cysteine biosynthesis, serine => cysteine (M00021)
Cysteine biosynthesis, methionine => cysteine (M00609)
